One subsystem of Lactobacillus sp. HMSC056D05 (Tjmoutinho/Lactobacillus), a genome-scale metabolic model of Lactobacillus sp. HMSC056D05: 11 reactions and 7 genes.
The model file names no subsystems; reactions are grouped by the subsystem or pathway that their identifiers have in BiGG, VMH, KEGG or MetaCyc, so a group may be only a fragment of its pathway.

reaction | equation | compartment | EC | gene rule | PMID
5-methyltetrahydrofolate:NADP+ oxidoreductase | NADP + 5-Methyltetrahydrofolate <-> NADPH + H+ + 5-10-Methylenetetrahydrofolate | cytosol | 1.5.1.20 | 1739473_._3_._peg_._1280 | -
5,10-methylenetetrahydrofolate:NADP+ oxidoreductase | NADP + 5-10-Methylenetetrahydrofolate <-> NADPH + 5-10-Methenyltetrahydrofolate | cytosol | 1.5.1.5 | 1739473_._3_._peg_._2199 and 1739473_._3_._peg_._2199 | -
5,10-Methenyltetrahydrofolate 5-hydrolase(decyclizing) | H2O + 5-10-Methenyltetrahydrofolate <-> H+ + 10-Formyltetrahydrofolate | cytosol | 3.5.4.9 | 1739473_._3_._peg_._1151 or (1739473_._3_._peg_._2199 and 1739473_._3_._peg_._2199) | -
Formate:tetrahydrofolate ligase (ADP-forming) | ATP + Formate + Tetrahydrofolate <-> ADP + Phosphate + 10-Formyltetrahydrofolate | cytosol | 6.3.4.3 | 1739473_._3_._peg_._1151 | -
rxn03005 | 2 H+ + Tetrahydrofolate + N-Formyl-GAR <-> H2O + 5-10-Methenyltetrahydrofolate + GAR | cytosol | 2.1.2.2 | 1739473_._3_._peg_._446 | -
S-Aminomethyldihydrolipoylprotein:(6S)-tetrahydrofolate aminomethyltransferase (ammonia-forming) | H2O + 5-10-Methenyltetrahydrofolate <-> H+ + 5-Formyltetrahydrofolate | cytosol | 2.1.2.10 | 1739473_._3_._peg_._446 | -
5-Formyltetrahydrofolate:L-glutamate N-formiminotransferase | L-Glutamate + 5-Formyltetrahydrofolate <-> H+ + Tetrahydrofolate + N-Formyl-L-glutamate | cytosol | 2.1.2.5 | 1739473_._3_._peg_._2212 | -
5,6,7,8-Tetrahydrofolate:NADP+ oxidoreductase | NADP + Tetrahydrofolate <-> NADPH + H+ + Dihydrofolate | cytosol | 1.5.1.3 | 1739473_._3_._peg_._1662 | -
Dihydrofolate:NADP+ oxidoreductase | NADP + Dihydrofolate <-> NADPH + H+ + Folate | cytosol | 1.5.1.3 | 1739473_._3_._peg_._1662 | -
5-Formyltetrahydrofolate cyclo-ligase (ADP-forming) | ATP + 5-Formyltetrahydrofolate -> ADP + Phosphate + 5-10-Methenyltetrahydrofolate | cytosol | 6.3.3.2 | 1739473_._3_._peg_._2515 | -
5-methyltetrahydrofolate:NAD+ oxidoreductase | NAD + 5-Methyltetrahydrofolate <-> NADH + H+ + 5-10-Methylenetetrahydrofolate | cytosol | 1.5.1.20 | 1739473_._3_._peg_._1280 | -

Genes: 1739473_._3_._peg_._1280, 1739473_._3_._peg_._2199, 1739473_._3_._peg_._2212, 1739473_._3_._peg_._1151, 1739473_._3_._peg_._2515, 1739473_._3_._peg_._446, 1739473_._3_._peg_._1662

Subsystem: One carbon pool by folate